A KEGG organism pathway
Organism: Klebsiella pneumoniae 30660/NJST258_1 (Prokaryotes > Bacteria > Enterobacteria > Klebsiella)
The steps and any description are KEGG's general ones. This genome's genes are matched to them by orthology.

## Genes
  KPNJ1_00946: hypothetical protein [K07345]
  KPNJ1_00959: Fimbrial subunit type 3 precursor [K07345]
  KPNJ1_01256: Type-1 fimbrial protein, A chain precursor [K07345]
  KPNJ1_01263: hypothetical protein [K07345]
  KPNJ1_02816: hypothetical protein [K07345]
  KPNJ1_04122: Major pilin protein fima [K07345]

This pathway is Shigellosis - Klebsiella pneumoniae 30660/NJST258_1.
KEGG pathway kpa05131
Class: Human Diseases > Infectious disease: bacterial
